1,4-dichlorobenzene degradation in an organism or community that the file does not name
Subsystem of GCA_900200035.1 (dienerlab/2026_strain_course), a genome-scale metabolic model of an organism or community that the file does not name. It holds 15 reactions and 15 genes.

- H2O + 4-Carboxymethylenebut-2-en-4-olide => H+ + Maleylacetate in the cytosol. 4-Carboxymethylenebut-2-en-4-olide lactonohydrolase (EC 3.1.1.45), encoded by FZTC01000007_1_68.
- H+ + NADH + Maleylacetate => NAD + 3-Oxoadipate in the cytosol. 3-oxoadipate:NAD+ oxidoreductase (EC 1.3.1.32), encoded by FZTC01000010_1_132 or FZTC01000010_1_88 or FZTC01000012_1_65 or FZTC01000014_1_61 or FZTC01000014_1_76 or FZTC01000015_1_42 or FZTC01000015_1_516 or FZTC01000017_1_115 or FZTC01000019_1_121 or FZTC01000019_1_164 or FZTC01000019_1_171 or FZTC01000019_1_464 or FZTC01000019_1_53.
- H+ + NADPH + Maleylacetate => NADP + 3-Oxoadipate in the cytosol. 3-oxoadipate:NADP+ oxidoreductase (EC 1.3.1.32), encoded by FZTC01000010_1_132 or FZTC01000010_1_88 or FZTC01000012_1_65 or FZTC01000014_1_61 or FZTC01000014_1_76 or FZTC01000015_1_42 or FZTC01000015_1_516 or FZTC01000017_1_115 or FZTC01000019_1_121 or FZTC01000019_1_164 or FZTC01000019_1_171 or FZTC01000019_1_464 or FZTC01000019_1_53.
- H2O + 5-Fluoromuconolactone <=> 2 H+ + Maleylacetate + F- in the cytosol. 5-fluoromuconolactone lactonohydrolase (EC 3.1.1.45), encoded by FZTC01000007_1_68.
- H2O + 4-Fluoromuconolactone <=> 2 H+ + Maleylacetate + F- in the cytosol. 4-fluoromuconolactone lactonohydrolase (EC 3.1.1.45), encoded by FZTC01000007_1_68.
- 3,5-Dichloro-2,5-dihydro-2-oxofuran-5-acetate <=> H+ + 2,4-Dichloro-cis,cis-muconate in the cytosol. 2,4-Dichloro-2,5-dihydro-5-oxofuran-2-acetate lyase (decyclizing) (EC 5.5.1.11), encoded by FZTC01000019_1_218.
- 2,4-Dichloro-cis,cis-muconate <=> Cl- + trans-2-Chlorodienelactone in the cytosol. rxn03694 (EC 5.5.1.11), encoded by FZTC01000019_1_218.
- H2O + Protoanemonin => H+ + cis-Acetylacrylate in the cytosol. Protoanemonin lactonohydrolase (EC 3.1.1.45), encoded by FZTC01000007_1_68.
- H2O + cis-2-Chlorodienelactone => H+ + 2-Chloromaleylacetate in the cytosol. rxn03801 (EC 3.1.1.45), encoded by FZTC01000007_1_68.
- H2O + 2,5-Dichloro-carboxymethylenebut-2-en-4-olide => H+ + 2,5-Dichloro-4-oxohex-2-enedioate in the cytosol. 4-carboxymethylenebut-2-en-4-olide lactonohydrolase (EC 3.1.1.45), encoded by FZTC01000007_1_68.
- H2O + trans-4-Carboxymethylenebut-2-en-4-olide => H+ + Maleylacetate in the cytosol. 4-carboxymethylenebut-2-en-4-olide lactonohydrolase (EC 3.1.1.45), encoded by FZTC01000007_1_68.
- H2O + 2,3,5-Trichlorodienelactone => H+ + 2,3,5-Trichloromaleylacetate in the cytosol. 2,3,5-trichlorodienelactone lactonohydrolase (EC 3.1.1.45), encoded by FZTC01000007_1_68.
- H2O + 3-Chloro-2-methyldienelactone => H+ + 3-Chloro-2-methylmaleylacetate in the cytosol. dienelactone hydrolase (EC 3.1.1.45), encoded by FZTC01000007_1_68.
- H2O + 2-Chloro-5-methyl-cis-dienelactone => H+ + 2-Chloro-5-methylmaleylacetate in the cytosol. dienelactone hydrolase (EC 3.1.1.45), encoded by FZTC01000007_1_68.
- H+ + NADH + 5-Methylmaleylacetate => NAD + 2-Methyl-3-oxoadipate in the cytosol. maleylacetate reductase (EC 1.3.1.32), encoded by FZTC01000010_1_132 or FZTC01000010_1_88 or FZTC01000012_1_65 or FZTC01000014_1_61 or FZTC01000014_1_76 or FZTC01000015_1_42 or FZTC01000015_1_516 or FZTC01000017_1_115 or FZTC01000019_1_121 or FZTC01000019_1_164 or FZTC01000019_1_171 or FZTC01000019_1_464 or FZTC01000019_1_53.

Genes: FZTC01000010_1_132, FZTC01000010_1_88, FZTC01000012_1_65, FZTC01000014_1_61, FZTC01000014_1_76, FZTC01000015_1_42, FZTC01000015_1_516, FZTC01000017_1_115, FZTC01000019_1_121, FZTC01000019_1_164, FZTC01000019_1_171, FZTC01000019_1_464, FZTC01000019_1_53, FZTC01000007_1_68, FZTC01000019_1_218